Valine, leucine and isoleucine degradation in Gardnerella vaginalis
Subsystem of 2702.299 (emmamglass/Gardnerella-Interactions), a genome-scale metabolic model of Gardnerella vaginalis. It holds 10 reactions and 3 genes.
The model file names no subsystems; reactions are grouped by the subsystem or pathway that their identifiers have in BiGG, VMH, KEGG or MetaCyc, so a group may be only a fragment of its pathway.
Gene identifiers with a prefix, such as lor:AYI71_00225, appear to be sequence matches in KEGG and can belong to other species.

1. (2S,3S)-3-hydroxy-2-methylbutanoyl-CoA:NAD+ oxidoreductase, EC 1.1.1.178, 1.1.1.35
   2-methyl-3-hydroxy-butyryl-CoA + NAD <=> 2-Methylacetoacetyl-CoA + NADH + H+  (cytosol)
   Genes: lor:AYI71_00225

2. 3-Hydroxy-2-methylpropanoate:NAD+ oxidoreductase, EC 1.1.1.31, 1.1.1.35
   (2R)-3-hydroxy-2-methylpropanoate + NAD <=> (2S)-2-methyl-3-oxopropanoate + NADH + H+  (cytosol)
   Genes: lor:AYI71_00225

3. (S)-3-Hydroxyisobutyryl-CoA hydro-lyase, EC 4.2.1.17
   Methacrylyl-CoA + H2O <=> (S)-3-Hydroxyisobutyryl-CoA  (cytosol)
   Genes: dex:HWD60_13890

4. Enoyl-Coa Hydratase, 3-Hydroxyisovaleryl-Coa Forming, EC 4.2.1.17
   Dimethylacryloyl-CoA + H2O <=> 3-Hydroxyisovaleryl-CoA  (cytosol)
   Genes: dex:HWD60_13890

5. Unsaturated Acyl-Coa Hydratase, EC 4.2.1.17
   2-methyl-3-hydroxy-butyryl-CoA <=> Tiglyl-CoA + H2O  (cytosol)
   Genes: dex:HWD60_13890

6. L-Valine:2-oxoglutarate aminotransferase, EC 2.6.1.42, 2.6.1.6
   2-Oxoglutarate + L-Valine <=> L-Glutamate + 3-Methyl-2-oxobutanoate  (cytosol)

7. 3-methyl-2-oxobutanoate dehydrogenase, EC 1.2.4.4
   TPP + H+ + 3-Methyl-2-oxobutanoate <=> CO2 + 2-Methyl-1-hydroxypropyl-TPP  (cytosol)
   Genes: ara:Arad_3395

8. 3-methyl-2-oxobutanoate dehydrogenase, 2-Methyl-1-hydroxypropyl-ThPP transforming, EC 1.2.4.4
   2-Methyl-1-hydroxypropyl-TPP + Lipoamide <=> TPP + S-(2-Methylpropionyl)-dihydrolipoamide  (cytosol)
   Genes: ara:Arad_3395

9. 3-methyl-2-oxobutanoate dehydrogenase, 4-Methyl-2-oxopentanoate transforming, EC 1.2.4.4
   4MOP + TPP + H+ <=> 3-Methyl-1-hydroxybutyl-TPP + CO2  (cytosol)
   Genes: ara:Arad_3395

10. 3-methyl-2-oxobutanoate dehydrogenase, 3-Methyl-2-oxopentanoate transforming, EC 1.2.4.4
   3MOP + TPP + H+ <=> 2-Methyl-1-hydroxybutyl-TPP + CO2  (cytosol)
   Genes: ara:Arad_3395

Genes: lor:AYI71_00225, dex:HWD60_13890, ara:Arad_3395